One subsystem of Methylococcus capsulatus str. Bath SEED model (ModelSEED/ProjectNotebooks), a genome-scale metabolic model of Methylococcus capsulatus str. Bath: 10 reactions and 9 genes.

- H2O + 3-Methyl-2-oxobutanoate + 5-10-Methylenetetrahydrofolate <=> Tetrahydrofolate + 2-Dehydropantoate in the cytosol. 5,10-Methylenetetrahydrofolate:3-methyl-2-oxobutanoate (EC 2.1.2.11), encoded by peg.2255.
- NADP + Pantoate <=> NADPH + H+ + 2-Dehydropantoate in the cytosol. (R)-Pantoate:NADP+ 2-oxidoreductase (EC 1.1.1.169), encoded by (peg.2215) or (peg.2459).
- L-Aspartate + H+ => CO2 + beta-Alanine in the cytosol. L-Aspartate 1-carboxy-lyase (EC 4.1.1.11), encoded by peg.2257.
- ATP + beta-Alanine + Pantoate => PPi + AMP + PAN in the cytosol. (R)-Pantoate:beta-alanine ligase (AMP-forming) (EC 6.3.2.1), encoded by peg.2256.
- ATP + PAN <=> ADP + 4-phosphopantothenate in the cytosol. ATP:pantothenate 4'-phosphotransferase (EC 2.7.1.33), encoded by peg.1529.
- ATP + L-Cysteine + 4-phosphopantothenate => PPi + AMP + (R)-4'-Phosphopantothenoyl-L-cysteine in the cytosol. (R)-4'-Phosphopantothenate:L-cysteine ligase (EC 6.3.2.5), encoded by peg.2705.
- H+ + (R)-4'-Phosphopantothenoyl-L-cysteine => CO2 + Phosphopantetheine in the cytosol. N-[(R)-4'-Phosphopantothenoyl]-L-cysteine carboxy-lyase (EC 4.1.1.36), encoded by peg.2705.
- ATP + Phosphopantetheine <=> PPi + Dephospho-CoA in the cytosol. ATP:pantetheine-4'-phosphate adenylyltransferase (EC 2.7.7.3), encoded by peg.187.
- ATP + Dephospho-CoA => ADP + CoA in the cytosol. ATP:dephospho-CoA 3'-phosphotransferase (EC 2.7.1.24), encoded by peg.58.
- CTP + L-Cysteine + 4-phosphopantothenate => PPi + CMP + (R)-4'-Phosphopantothenoyl-L-cysteine in the cytosol. phosphopantothenate-cysteine ligase (EC 6.3.2.5), encoded by peg.2705.

Genes: peg.2256, peg.1529, peg.2255, peg.58, peg.2705, peg.187, peg.2215, peg.2459, peg.2257

Subsystem: Coenzyme A Biosynthesis